One subsystem of AGORA2 Escherichia coli NCCP15647, a genome-scale metabolic model of Escherichia coli NCCP15647, version 2.01: 15 reactions and 23 genes.

- 6-Phospho-D-galactose <=> D-Tagatose 6-phosphate in the cytosol. galactose-6-phosphate isomerase (EC 5.3.1.26), encoded by WP_000151734.1 or WA3_RS0102200. MetaNetX MNXR55526.
- Galactitol 1-phosphate + NAD+ <=> H+ + NADH + D-Tagatose 6-phosphate in the cytosol. Galactitol-1-phosphate dehydrogenase (EC 1.1.1.251), encoded by (WA3_RS0125560 or WP_000844219.1) or (WA3_RS0125560 or WP_000844219.1). MetaNetX MNXR2713.
- D-Galactonate => 2-Dehydro-3-deoxy-D-galactonate + H2O in the cytosol. galactonate dehydratase (EC 4.2.1.6), encoded by (WP_000705003.1 or WA3_RS0112090) or (WA3_RS0112090 or WP_000705003.1). MetaNetX MNXR2500.
- 2-Dehydro-3-deoxy-D-galactonate + ATP => 2-Dehydro-3-deoxy-D-galactonate 6-phosphate + ADP + H+ in the cytosol. 2-dehydro-3-deoxygalactonokinase (EC 2.7.1.58), encoded by WA3_RS0112100. MetaNetX MNXR33792.
- 2-Dehydro-3-deoxy-D-galactonate 6-phosphate <=> Glyceraldehyde 3-phosphate + Pyruvate in the cytosol. 2-dehydro-3-deoxy-6-phosphogalactonate aldolase (EC 4.1.2.21), encoded by WA3_RS0112095 or (WP_071524591.1 or WA3_RS0106085). MetaNetX MNXR55208.
- D-Tagatose 1,6-biphosphate <=> Dihydroxyacetone phosphate + Glyceraldehyde 3-phosphate in the cytosol. Tagatose-bisphosphate aldolase (EC 4.1.2.40), encoded by WA3_RS0106495. MetaNetX MNXR51075.
- Galactitol 1-phosphate + NAD+ <=> L-Tagatose 6-phosphate + NADH in the cytosol. galactitol-1-phosphate:NAD+ oxidoreductase, encoded by WA3_RS0125560 or WP_000844219.1.
- 3-Ketolactose + H2O <=> 3-Keto-beta-D-galactose + beta D-glucose in the cytosol. 3-Ketolactose galactohydrolase, encoded by WA3_RS0123400.
- H2O + Lactose => D-Galactose + D-glucose in the cytosol. b-galactosidase (EC 3.2.1.23), encoded by WA3_RS0123400 or WA3_RS0123400. MetaNetX MNXR93705.
- ATP + D-Galactose => ADP + D-galactopyranose 1-phosphate + H+ in the cytosol. Galactokinase (EC 2.7.1.6), encoded by WP_000053417.1 or WA3_RS0112470. MetaNetX MNXR32659.
- D-galactopyranose 1-phosphate + H+ + UTP <=> Diphosphate + UDP-D-galactose(2-) in the cytosol. Galactose-1-Phosphate Uridylyltransferase (EC 2.7.7.10, 2.7.7.64), encoded by WA3_RS0112475 or WP_000191518.1. Rhea 14212; KEGG R00502; MetaNetX MNXR100014.
- UDPglucose <=> UDP-D-galactose(2-) in the cytosol. UDPglucose 4-Epimerase (EC 5.1.3.2), encoded by WP_001265443.1 or WA3_RS0118500 or WA3_RS0112480. KEGG R00291; MetaNetX MNXR105057.
- D-galactopyranose 1-phosphate + UDPglucose <=> D-Glucose 1-phosphate + UDP-D-galactose(2-) in the cytosol. UDPglucose-Hexose-1-Phosphate Uridylyltransferase (EC 2.7.7.12), no gene assigned. KEGG R00955; MetaNetX MNXR105090.
- D-Glucose 1-phosphate + H+ + UTP <=> Diphosphate + UDPglucose in the cytosol. UTP-Glucose-1-Phosphate Uridylyltransferase (EC 2.7.7.9), encoded by WA3_RS0118495 or WA3_RS0100035 or WP_000718995.1. MetaNetX MNXR69105.
- 1,4-Lactone + H2O <=> 4-Hydroxyacid + H+ in the cytosol. 1,4-Lactone hydroxyacylhydrolase, encoded by WP_000635545.1.

Subsystem: Galactose metabolism